Pathway: Microbial metabolism in diverse environments - Streptococcus iniae YSFST01-82
KEGG pathway siz01120
Organism: Streptococcus iniae YSFST01-82 (Prokaryotes > Bacteria > Bacilli > Streptococcus)
Projected from a reference pathway through KEGG orthologs, so not all of it need apply to this organism.
Class: Pathway map

## Pentose phosphate pathway, non-oxidative phase, fructose-6P => ribose-5P (module M00007, complete in this genome)
1. D-Fructose 6-phosphate + D-Glyceraldehyde 3-phosphate <=> D-Erythrose 4-phosphate + D-Xylulose 5-phosphate (R01067, EC 2.2.1.1). Catalysed by transketolase: SI82_08025, SI82_09725, SI82_09730.
2. D-Erythrose 4-phosphate + D-Fructose 6-phosphate <=> Sedoheptulose 7-phosphate + D-Glyceraldehyde 3-phosphate. Sedoheptulose 7-phosphate + D-Glyceraldehyde 3-phosphate <=> D-Erythrose 4-phosphate + D-Fructose 6-phosphate (R08575, EC 2.2.1.2). Catalysed by transaldolase: SI82_01025, SI82_08030.
3. Sedoheptulose 7-phosphate + D-Glyceraldehyde 3-phosphate <=> D-Ribose 5-phosphate + D-Xylulose 5-phosphate (R01641, EC 2.2.1.1). Catalysed by transketolase: SI82_08025, SI82_09725, SI82_09730.
4. D-Xylulose 5-phosphate <=> D-Ribulose 5-phosphate. D-Ribulose 5-phosphate <=> D-Xylulose 5-phosphate (R01529, EC 5.1.3.1). Catalysed by ribulose-phosphate 3-epimerase: SI82_09030.
5. D-Ribulose 5-phosphate <=> D-Ribose 5-phosphate. D-Ribose 5-phosphate <=> D-Ribulose 5-phosphate (R01056, EC 5.3.1.6). Catalysed by ribose 5-phosphate isomerase A: SI82_04200.

## Ascorbate degradation, ascorbate => D-xylulose-5P (module M00550, complete in this genome)
1. Ascorbate <=> L-Ascorbate 6-phosphate. Protein N(pi)-phospho-L-histidine + Ascorbate <=> Protein histidine + L-Ascorbate 6-phosphate (R07671, EC 2.7.1.194). Catalysed by ascorbate PTS system EIIA or EIIAB component: SI82_09550; ascorbate PTS system EIIB component: SI82_09555, SI82_09740; ascorbate PTS system EIIC component: SI82_09560, SI82_09735.
2. L-Ascorbate 6-phosphate <=> 3-Dehydro-L-gulonate 6-phosphate. L-Ascorbate 6-phosphate + H2O <=> 3-Dehydro-L-gulonate 6-phosphate (R07677, EC 3.1.1.-). Catalysed by L-ascorbate 6-phosphate lactonase: SI82_09485.
3. 3-Dehydro-L-gulonate 6-phosphate <=> L-Xylulose 5-phosphate. 3-Dehydro-L-gulonate 6-phosphate + H+ <=> L-Xylulose 5-phosphate + CO2 (R07125, EC 4.1.1.85). Catalysed by 3-dehydro-L-gulonate-6-phosphate decarboxylase: ulaD (SI82_09545).
4. L-Xylulose 5-phosphate <=> L-Ribulose 5-phosphate. L-Ribulose 5-phosphate <=> L-Xylulose 5-phosphate (R03244, EC 5.1.3.22). Catalysed by L-ribulose-5-phosphate 3-epimerase: SI82_09540.
5. L-Ribulose 5-phosphate <=> D-Xylulose 5-phosphate (R05850, EC 5.1.3.4). Catalysed by L-ribulose-5-phosphate 4-epimerase: araD (SI82_09535).

## Phosphate acetyltransferase-acetate kinase pathway, acetyl-CoA => acetate (module M00579, complete in this genome)
1. Acetyl-CoA <=> Acetyl phosphate. Acetyl-CoA + Orthophosphate <=> CoA + Acetyl phosphate (R00230, EC 2.3.1.8). Catalysed by phosphate acetyltransferase: eutD (SI82_05205); putative phosphotransacetylase: SI82_01405.
2. Acetyl phosphate <=> Acetate. ATP + Acetate <=> ADP + Acetyl phosphate (R00315, EC 2.7.2.1). Catalysed by acetate kinase: SI82_00875.

## Reductive pentose phosphate cycle (Calvin cycle) (module M00165, partly present)
1. CO2 + D-Ribulose 1,5-bisphosphate <=> 3-Phospho-D-glycerate. Reaction R00024. No gene is listed for this step.
2. 3-Phospho-D-glycerate <=> 3-Phospho-D-glyceroyl phosphate. ATP + 3-Phospho-D-glycerate <=> ADP + 3-Phospho-D-glyceroyl phosphate (R01512, EC 2.7.2.3). Catalysed by phosphoglycerate kinase: SI82_08975.
3. 3-Phospho-D-glyceroyl phosphate <=> D-Glyceraldehyde 3-phosphate. D-Glyceraldehyde 3-phosphate + Orthophosphate + NAD+ <=> 3-Phospho-D-glyceroyl phosphate + NADH + H+ (R01061, EC 1.2.1.12). Catalysed by glyceraldehyde 3-phosphate dehydrogenase (phosphorylating): SI82_08985.
4. D-Glyceraldehyde 3-phosphate <=> Glycerone phosphate (R01015, EC 5.3.1.1). Catalysed by triosephosphate isomerase (TIM): SI82_01180, SI82_06355.
5. D-Glyceraldehyde 3-phosphate + Glycerone phosphate <=> D-Fructose 1,6-bisphosphate. D-Fructose 1,6-bisphosphate <=> Glycerone phosphate + D-Glyceraldehyde 3-phosphate (R01068, EC 4.1.2.13). Catalysed by fructose-bisphosphate aldolase, class II: SI82_01175, SI82_02250.
6. D-Fructose 1,6-bisphosphate <=> D-Fructose 6-phosphate. D-Fructose 1,6-bisphosphate + H2O <=> D-Fructose 6-phosphate + Orthophosphate (R00762, EC 3.1.3.11). Catalysed by fructose-1,6-bisphosphatase III: SI82_06305.
7. D-Fructose 6-phosphate + D-Glyceraldehyde 3-phosphate <=> D-Erythrose 4-phosphate + D-Xylulose 5-phosphate. Reaction R01067 (SI82_08025, SI82_09725, SI82_09730), as in step 1 of module M00007.
8. D-Erythrose 4-phosphate + Glycerone phosphate <=> Sedoheptulose 1,7-bisphosphate. Sedoheptulose 1,7-bisphosphate <=> Glycerone phosphate + D-Erythrose 4-phosphate (R01829, EC 4.1.2.13). Catalysed by fructose-bisphosphate aldolase, class II: SI82_01175, SI82_02250.
9. From the product of step 7: D-Erythrose 4-phosphate + D-Fructose 6-phosphate <=> Sedoheptulose 7-phosphate + D-Glyceraldehyde 3-phosphate. Reaction R08575 (SI82_01025, SI82_08030), as in step 2 of module M00007.
10. From the product of step 8: Sedoheptulose 1,7-bisphosphate <=> Sedoheptulose 7-phosphate. Reaction R01845. No gene is listed for this step.
11. Sedoheptulose 7-phosphate + D-Glyceraldehyde 3-phosphate <=> D-Ribose 5-phosphate + D-Xylulose 5-phosphate. Reaction R01641 (SI82_08025, SI82_09725, SI82_09730), as in step 3 of module M00007.
12. D-Ribose 5-phosphate <=> D-Ribulose 5-phosphate. Reaction R01056 (SI82_04200), as in step 5 of module M00007.
13. From the product of step 11: D-Xylulose 5-phosphate <=> D-Ribulose 5-phosphate. Reaction R01529 (SI82_09030), as in step 4 of module M00007.
14. D-Ribulose 5-phosphate <=> D-Ribulose 1,5-bisphosphate. Reaction R01523. No gene is listed for this step.

## Pentose phosphate pathway (Pentose phosphate cycle) (module M00004, partly present)
1. beta-D-Glucose 6-phosphate <=> D-Glucono-1,5-lactone 6-phosphate. Reaction R02736 or R10907. No gene is listed for this step.
2. D-Glucono-1,5-lactone 6-phosphate <=> 6-Phospho-D-gluconate. D-Glucono-1,5-lactone 6-phosphate + H2O <=> 6-Phospho-D-gluconate (R02035, EC 3.1.1.31). Catalysed by 6-phosphogluconolactonase: SI82_03930.
3. 6-Phospho-D-gluconate <=> D-Ribulose 5-phosphate. Reaction R01528 or R10221. No gene is listed for this step.
4. D-Ribulose 5-phosphate <=> D-Xylulose 5-phosphate. Reaction R01529 (SI82_09030), as in step 4 of module M00007.
5. From the product of step 3: D-Ribulose 5-phosphate <=> D-Ribose 5-phosphate. Reaction R01056 (SI82_04200), as in step 5 of module M00007.
6. D-Ribose 5-phosphate + D-Xylulose 5-phosphate <=> Sedoheptulose 7-phosphate + D-Glyceraldehyde 3-phosphate. Reaction R01641 (SI82_08025, SI82_09725, SI82_09730), as in step 3 of module M00007.
7. Sedoheptulose 7-phosphate + D-Glyceraldehyde 3-phosphate <=> D-Erythrose 4-phosphate + D-Fructose 6-phosphate. Reaction R08575 (SI82_01025, SI82_08030), as in step 2 of module M00007.
8. D-Erythrose 4-phosphate + D-Xylulose 5-phosphate <=> D-Fructose 6-phosphate + D-Glyceraldehyde 3-phosphate. Reaction R01067 (SI82_08025, SI82_09725, SI82_09730), as in step 1 of module M00007.
9. D-Fructose 6-phosphate <=> alpha-D-Glucose 6-phosphate. alpha-D-Glucose 6-phosphate <=> D-Fructose 6-phosphate (R13199, EC 5.3.1.9). Catalysed by glucose-6-phosphate isomerase: pgi (SI82_09385).
10. alpha-D-Glucose 6-phosphate <=> beta-D-Glucose 6-phosphate (R02739, EC 5.3.1.9). Catalysed by glucose-6-phosphate isomerase: pgi.

## Semi-phosphorylative Entner-Doudoroff pathway, gluconate => glycerate-3P (module M00308, partly present)
1. D-Gluconic acid <=> 2-Dehydro-3-deoxy-D-gluconate. Reaction R01538. No gene is listed for this step.
2. 2-Dehydro-3-deoxy-D-gluconate <=> 2-Dehydro-3-deoxy-6-phospho-D-gluconate. ATP + 2-Dehydro-3-deoxy-D-gluconate <=> ADP + 2-Dehydro-3-deoxy-6-phospho-D-gluconate (R01541, EC 2.7.1.45). Catalysed by 2-dehydro-3-deoxygluconokinase: SI82_01245, SI82_03430.
3. 2-Dehydro-3-deoxy-6-phospho-D-gluconate <=> D-Glyceraldehyde 3-phosphate + Pyruvate (R05605, EC 4.1.2.14). Catalysed by 2-dehydro-3-deoxyphosphogluconate aldolase / (4S)-4-hydroxy-2-oxoglutarate aldolase: SI82_01240, SI82_03440.
4. D-Glyceraldehyde 3-phosphate <=> 3-Phospho-D-glyceroyl phosphate. Reaction R01061 (SI82_08985), as in step 3 of module M00165.
5. 3-Phospho-D-glyceroyl phosphate <=> 3-Phospho-D-glycerate. Reaction R01512 (SI82_08975), as in step 2 of module M00165.

## C4-dicarboxylic acid cycle, phosphoenolpyruvate carboxykinase type (module M00170, partly present)
1. Phosphoenolpyruvate <=> Oxaloacetate. Orthophosphate + Oxaloacetate <=> H2O + Phosphoenolpyruvate + CO2 (R00345, EC 4.1.1.31). Catalysed by phosphoenolpyruvate carboxylase: SI82_06380.
2. Oxaloacetate <=> L-Aspartate. Reaction R00355. No gene is listed for this step.
3. L-Aspartate <=> Oxaloacetate. Reaction R00355. No gene is listed for this step.
4. Oxaloacetate <=> Phosphoenolpyruvate. ATP + Oxaloacetate <=> ADP + Phosphoenolpyruvate + CO2 (R00341, EC 4.1.1.49). Catalysed by phosphoenolpyruvate carboxykinase (ATP): SI82_02095.

## Further reactions
* Acetyl-CoA <=> Malonyl-CoA. ATP + Acetyl-CoA + HCO3- <=> ADP + Orthophosphate + Malonyl-CoA (R00742, EC 6.4.1.2). Catalysed by acetyl-CoA carboxylase, biotin carboxylase subunit: SI82_08285; acetyl-CoA carboxylase carboxyl transferase subunit alpha: SI82_08275; acetyl-CoA carboxylase carboxyl transferase subunit beta: SI82_08280; acetyl-CoA carboxylase biotin carboxyl carrier protein: SI82_08295.
* (S)-3-Hydroxybutanoyl-CoA <=> Acetoacetyl-CoA. (S)-3-Hydroxybutanoyl-CoA + NAD+ <=> Acetoacetyl-CoA + NADH + H+ (R01975, EC 1.1.1.35). Catalysed by 3-hydroxyacyl-CoA dehydrogenase: SI82_03620.
* Acetoacetyl-CoA <=> Acetyl-CoA. 2 Acetyl-CoA <=> CoA + Acetoacetyl-CoA (R00238, EC 2.3.1.16). Catalysed by acetyl-CoA acyltransferase: SI82_03625.
* 2-Hydroxymuconate <=> gamma-Oxalocrotonate (R03966, EC 5.3.2.6). Catalysed by 4-oxalocrotonate tautomerase: SI82_05150.
* Acetaldehyde <=> Acetyl-CoA. Acetaldehyde + CoA + NAD+ <=> Acetyl-CoA + NADH + H+ (R00228, EC 1.2.1.10). Catalysed by acetaldehyde dehydrogenase (acetylating): SI82_01400; acetaldehyde dehydrogenase / alcohol dehydrogenase: SI82_00370, SI82_01345.
* 2-Hydroxy-5-methyl-cis,cis-muconate <=> 2-Oxo-5-methyl-cis-muconate (R05389, EC 5.3.2.6). Catalysed by 4-oxalocrotonate tautomerase: SI82_05150.
* Acetyl-CoA <=> Pyruvate. 2 Reduced ferredoxin + Acetyl-CoA + CO2 + 2 H+ <=> 2 Oxidized ferredoxin + Pyruvate + CoA (R01196, EC 1.2.7.1). Catalysed by pyruvate-ferredoxin/flavodoxin oxidoreductase: SI82_01420.
* Acetyl-CoA <=> Pyruvate. Pyruvate + CoA + Oxidized flavodoxin <=> Acetyl-CoA + CO2 + Reduced flavodoxin (R10866, EC 1.2.8.1). Catalysed by pyruvate-ferredoxin/flavodoxin oxidoreductase: SI82_01420.
* Pyruvate <=> Phosphoenolpyruvate. ATP + Pyruvate + Orthophosphate <=> AMP + Phosphoenolpyruvate + Diphosphate (R00206, EC 2.7.9.1). Catalysed by pyruvate, orthophosphate dikinase: SI82_08410.
* 2-Oxoglutarate <=> L-Glutamate. L-Glutamate + NADP+ + H2O <=> 2-Oxoglutarate + Ammonia + NADPH + H+ (R00248, EC 1.4.1.4). Catalysed by glutamate dehydrogenase (NADP+): SI82_05525.
* 5-Oxopentanoate <=> Glutarate. 5-Oxopentanoate + NAD+ + H2O <=> Glutarate + NADH + H+ (R02401, EC 1.2.1.20). Catalysed by succinate-semialdehyde dehydrogenase / glutarate-semialdehyde dehydrogenase: SI82_04175.
* Glutaryl-CoA <=> Crotonoyl-CoA. Glutaryl-CoA + Electron-transferring flavoprotein <=> Crotonoyl-CoA + Reduced electron-transferring flavoprotein + CO2 (R02488, EC 1.3.8.6). Catalysed by glutaryl-CoA dehydrogenase: SI82_03610.
* Glycine <=> L-Serine. 5,10-Methylenetetrahydrofolate + Glycine + H2O <=> Tetrahydrofolate + L-Serine (R00945, EC 2.1.2.1). Catalysed by glycine hydroxymethyltransferase: glyA (SI82_05100).
* D-Glycerate <=> 2-Phospho-D-glycerate. D-Glycerate + ATP <=> 2-Phospho-D-glycerate + ADP (R08572, EC 2.7.1.165). Catalysed by glycerate 2-kinase: SI82_09565.
* 2-Phospho-D-glycerate <=> Phosphoenolpyruvate. 2-Phospho-D-glycerate <=> Phosphoenolpyruvate + H2O (R00658, EC 4.2.1.11). Catalysed by enolase 1/2/3: SI82_06110.
* 3-Oxoadipyl-CoA <=> Succinyl-CoA. Succinyl-CoA + Acetyl-CoA <=> CoA + 3-Oxoadipyl-CoA (R00829, EC 2.3.1.16). Catalysed by acetyl-CoA acyltransferase: SI82_03625.
* Formate + Tetrahydrofolate <=> 10-Formyltetrahydrofolate. Tetrahydrofolate + Formate + ATP <=> ADP + Orthophosphate + 10-Formyltetrahydrofolate (R00943, EC 6.3.4.3). Catalysed by formate--tetrahydrofolate ligase: SI82_04760, SI82_06480.
* 10-Formyltetrahydrofolate <=> 5,10-Methenyltetrahydrofolate. 5,10-Methenyltetrahydrofolate + H2O <=> 10-Formyltetrahydrofolate + H+ (R01655, EC 3.5.4.9). Catalysed by methylenetetrahydrofolate dehydrogenase (NADP+) / methenyltetrahydrofolate cyclohydrolase: SI82_03025.
* 5,10-Methenyltetrahydrofolate <=> 5,10-Methylenetetrahydrofolate. 5,10-Methylenetetrahydrofolate + NADP+ <=> 5,10-Methenyltetrahydrofolate + NADPH (R01220, EC 1.5.1.5). Catalysed by methylenetetrahydrofolate dehydrogenase (NADP+) / methenyltetrahydrofolate cyclohydrolase: SI82_03025.
* L-Aspartate <=> 4-Phospho-L-aspartate. ATP + L-Aspartate <=> ADP + 4-Phospho-L-aspartate (R00480, EC 2.7.2.4). Catalysed by aspartate kinase: SI82_02165.
* 4-Phospho-L-aspartate <=> L-Aspartate 4-semialdehyde. L-Aspartate 4-semialdehyde + Orthophosphate + NADP+ <=> 4-Phospho-L-aspartate + NADPH + H+ (R02291, EC 1.2.1.11). Catalysed by aspartate-semialdehyde dehydrogenase: SI82_04770.
* D-Galacturonate <=> D-Tagaturonate (R01983, EC 5.3.1.12). Catalysed by glucuronate isomerase: SI82_03445.
* D-Fructose 6-phosphate <=> D-Fructose 1,6-bisphosphate. ATP + D-Fructose 6-phosphate <=> ADP + D-Fructose 1,6-bisphosphate (R00756, EC 2.7.1.11). Catalysed by 6-phosphofructokinase 1: SI82_04450.
* Pyruvate <=> Phosphoenolpyruvate. ATP + Pyruvate <=> ADP + Phosphoenolpyruvate (R00200, EC 2.7.1.40). Catalysed by pyruvate kinase: SI82_04455.
* Pyruvate <=> Acetyl-CoA. Pyruvate + CoA + NAD+ <=> Acetyl-CoA + CO2 + NADH + H+ (R00209, EC 1.2.1.104). Catalysed by pyruvate dehydrogenase E1 component subunit alpha: SI82_04010; pyruvate dehydrogenase E1 component subunit beta: SI82_04015; dihydrolipoyl dehydrogenase: SI82_04025; pyruvate dehydrogenase E2 component (dihydrolipoyllysine-residue acetyltransferase): SI82_04020.
* Pyruvate <=> Acetyl-CoA. Acetyl-CoA + Formate <=> CoA + Pyruvate (R00212, EC 2.3.1.54). Catalysed by formate C-acetyltransferase: SI82_08715.
* Succinate semialdehyde <=> Succinate. Succinate semialdehyde + NAD+ + H2O <=> Succinate + NADH + H+ (R00713, EC 1.2.1.16). Catalysed by succinate-semialdehyde dehydrogenase / glutarate-semialdehyde dehydrogenase: SI82_04175.
* Succinate semialdehyde <=> Succinate. Succinate semialdehyde + NADP+ + H2O <=> Succinate + NADPH + H+ (R00714, EC 1.2.1.16, 1.2.1.79). Catalysed by succinate-semialdehyde dehydrogenase / glutarate-semialdehyde dehydrogenase: SI82_04175.
* 2-Oxoglutarate <=> Succinyl-CoA. 2-Oxoglutarate + CoA + NAD+ <=> Succinyl-CoA + CO2 + NADH + H+ (R08549, EC 1.2.1.105). Catalysed by dihydrolipoyl dehydrogenase: SI82_04025.
* 3-Phospho-D-glycerate <=> 3-Phosphonooxypyruvate. 3-Phospho-D-glycerate + NAD+ <=> 3-Phosphonooxypyruvate + NADH + H+ (R01513, EC 1.1.1.95). Catalysed by D-3-phosphoglycerate dehydrogenase / 2-oxoglutarate reductase: SI82_07240.
* D-Glyceraldehyde 3-phosphate <=> 3-Phospho-D-glycerate. D-Glyceraldehyde 3-phosphate + NADP+ + H2O <=> 3-Phospho-D-glycerate + NADPH + H+ (R01058, EC 1.2.1.9). Catalysed by glyceraldehyde-3-phosphate dehydrogenase (NADP+): SI82_03365.
* D-Ribose 5-phosphate <=> 5-Phospho-alpha-D-ribose 1-diphosphate. ATP + D-Ribose 5-phosphate <=> AMP + 5-Phospho-alpha-D-ribose 1-diphosphate (R01049, EC 2.7.6.1). Catalysed by ribose-phosphate pyrophosphokinase: SI82_00255, SI82_05230.
* Glutaconyl-1-CoA <=> Crotonoyl-CoA. Glutaconyl-1-CoA <=> Crotonoyl-CoA + CO2 (R03028, EC 1.3.8.6, 7.2.4.5). Catalysed by carboxybiotin decarboxylase: SI82_02060; glutaconyl-CoA/methylmalonyl-CoA decarboxylase subunit gamma: SI82_02055.
* L-Serine <=> O-Acetyl-L-serine. L-Serine + Acetyl-CoA <=> O-Acetyl-L-serine + CoA (R00586, EC 2.3.1.30). Catalysed by serine O-acetyltransferase: SI82_01810.
* Hydrogen sulfide + O-Acetyl-L-serine <=> Acetate + L-Cysteine. O-Acetyl-L-serine + Hydrogen sulfide <=> L-Cysteine + Acetate (R00897, EC 2.5.1.47). Catalysed by cysteine synthase: SI82_07820.
* L-Serine <=> 5,10-Methylenetetrahydromethanopterin. L-Serine + 5,6,7,8-Tetrahydromethanopterin <=> 5,10-Methylenetetrahydromethanopterin + Glycine + H2O (R09099, EC 2.1.2.1). Catalysed by glycine hydroxymethyltransferase: glyA.
* 2-Phospho-D-glycerate <=> 3-Phospho-D-glycerate (R01518, EC 5.4.2.11). Catalysed by 2,3-bisphosphoglycerate-dependent phosphoglycerate mutase: SI82_03105.
* alpha-D-Glucose 6-phosphate <=> beta-D-Fructose 6-phosphate (R02740, EC 5.3.1.9). Catalysed by glucose-6-phosphate isomerase: pgi.
* L-Aspartate 4-semialdehyde <=> (2S,4S)-4-Hydroxy-2,3,4,5-tetrahydrodipicolinate. L-Aspartate 4-semialdehyde + Pyruvate <=> (2S,4S)-4-Hydroxy-2,3,4,5-tetrahydrodipicolinate + H2O (R10147, EC 4.3.3.7). Catalysed by 4-hydroxy-tetrahydrodipicolinate synthase: SI82_04775.
* 3-Hydroxypimeloyl-CoA <=> 3-Oxopimeloyl-CoA. 3-Hydroxypimeloyl-CoA + NAD+ <=> 3-Oxopimeloyl-CoA + NADH + H+ (R05305, EC 1.1.1.35). Catalysed by 3-hydroxyacyl-CoA dehydrogenase: SI82_03620.
* 3-Oxopimeloyl-CoA <=> Glutaryl-CoA. 3-Oxopimeloyl-CoA + CoA <=> Glutaryl-CoA + Acetyl-CoA (R05586, EC 2.3.1.16). Catalysed by acetyl-CoA acyltransferase: SI82_03625.
* Ammonia <=> L-Glutamine. ATP + L-Glutamate + Ammonia <=> ADP + Orthophosphate + L-Glutamine (R00253, EC 6.3.1.2). Catalysed by glutamine synthetase: SI82_08960.
* Acrylic acid <=> Acrylamide. Acrylic acid + Ammonia <=> Acrylamide + H2O (R05551, EC 3.5.1.4). Catalysed by amidase: SI82_01595, SI82_04345.
* 3'-Phosphoadenylyl sulfate <=> Adenylyl sulfate. 3'-Phosphoadenylyl sulfate + H2O <=> Adenylyl sulfate + Orthophosphate (R00508, EC 3.1.3.7). Catalysed by bifunctional oligoribonuclease and PAP phosphatase NrnA: SI82_06210.
* Carbamoyl phosphate <=> Ammonia + CO2. ATP + Ammonia + HCO3- <=> ADP + Carbamoyl phosphate + H2O (R00150, EC 2.7.2.2). Catalysed by carbamate kinase: SI82_02830, SI82_09045.
* D-Glucose 1-phosphate <=> UDP-glucose. UTP + D-Glucose 1-phosphate <=> Diphosphate + UDP-glucose (R00289, EC 2.7.7.9). Catalysed by UTP--glucose-1-phosphate uridylyltransferase: SI82_09350.
* UDP-glucose <=> UDP-glucuronate. UDP-glucose + H2O + 2 NAD+ <=> UDP-glucuronate + 2 NADH + 2 H+ (R00286, EC 1.1.1.22). Catalysed by UDPglucose 6-dehydrogenase: SI82_04310, SI82_09365.
* O-Phospho-L-serine <=> L-Serine. O-Phospho-L-serine + H2O <=> L-Serine + Orthophosphate (R00582, EC 3.1.3.3). Catalysed by phosphoserine phosphatase: SI82_06130.
* (R)-Lactate <=> Pyruvate. (R)-Lactate + NAD+ <=> Pyruvate + NADH + H+ (R00704, EC 1.1.1.28). Catalysed by D-lactate dehydrogenase: SI82_04870.
* Ethanol <=> Acetaldehyde. Ethanol + NAD+ <=> Acetaldehyde + NADH + H+ (R00754, EC 1.1.1.1). Catalysed by acetaldehyde dehydrogenase / alcohol dehydrogenase: SI82_00370, SI82_01345; alcohol dehydrogenase, propanol-preferring: adhP (SI82_00705).
* D-Fructose 1-phosphate <=> Glycerone phosphate. D-Fructose 1-phosphate <=> Glycerone phosphate + D-Glyceraldehyde (R02568, EC 4.1.2.13). Catalysed by fructose-bisphosphate aldolase, class II: SI82_01175, SI82_02250.
* alpha-D-Glucose <=> beta-D-Glucose (R01602, EC 5.1.3.3). Catalysed by aldose 1-epimerase: SI82_01090.
* beta-D-Glucose <=> beta-D-Glucose 6-phosphate. ATP + beta-D-Glucose <=> ADP + beta-D-Glucose 6-phosphate (R01600, EC 2.7.1.2). Catalysed by glucokinase: SI82_02920.
* alpha-D-Glucose <=> alpha-D-Glucose 6-phosphate. ATP + alpha-D-Glucose <=> ADP + alpha-D-Glucose 6-phosphate (R01786, EC 2.7.1.2). Catalysed by glucokinase: SI82_02920.
* D-Glucose 1-phosphate <=> alpha-D-Glucose 6-phosphate (R00959, EC 5.4.2.2). Catalysed by phosphoglucomutase: SI82_04735.
* Butanal <=> Butanoyl-CoA. Butanal + CoA + NAD+ <=> Butanoyl-CoA + NADH + H+ (R01172, EC 1.2.1.10). Catalysed by acetaldehyde dehydrogenase (acetylating): SI82_01400; acetaldehyde dehydrogenase / alcohol dehydrogenase: SI82_00370, SI82_01345.
* Benzoyl phosphate <=> Benzoate. Benzoyl phosphate + H2O <=> Benzoate + Orthophosphate (R01421, EC 3.6.1.7). Catalysed by acylphosphatase: SI82_07525.
* D-Glucuronate <=> D-Fructuronate (R01482, EC 5.3.1.12). Catalysed by glucuronate isomerase: SI82_03445.
* Pyridoxamine <=> Pyridoxal. Pyridoxamine + H2O + Oxygen <=> Pyridoxal + Ammonia + Hydrogen peroxide (R01710, EC 1.4.3.5). Catalysed by pyridoxamine 5'-phosphate oxidase: SI82_00695.
* Pyridoxine <=> Pyridoxal. Pyridoxine + Oxygen <=> Pyridoxal + Hydrogen peroxide (R01711, EC 1.4.3.5). Catalysed by pyridoxamine 5'-phosphate oxidase: SI82_00695.
* L-Homoserine <=> O-Phospho-L-homoserine. ATP + L-Homoserine <=> ADP + O-Phospho-L-homoserine (R01771, EC 2.7.1.39). Catalysed by homoserine kinase: SI82_05390.
* O-Phospho-L-homoserine <=> L-Threonine. O-Phospho-L-homoserine + H2O <=> L-Threonine + Orthophosphate (R01466, EC 4.2.3.1). Catalysed by threonine synthase: SI82_00375.
* L-Homoserine <=> L-Aspartate 4-semialdehyde. L-Homoserine + NAD+ <=> L-Aspartate 4-semialdehyde + NADH + H+ (R01773, EC 1.1.1.3). Catalysed by homoserine dehydrogenase: SI82_05395.
* L-Homoserine <=> L-Aspartate 4-semialdehyde. L-Homoserine + NADP+ <=> L-Aspartate 4-semialdehyde + NADPH + H+ (R01775, EC 1.1.1.3). Catalysed by homoserine dehydrogenase: SI82_05395.
* (S)-Lactate <=> Pyruvate. (S)-Lactate + NAD+ <=> Pyruvate + NADH + H+ (R00703, EC 1.1.1.27). Catalysed by L-lactate dehydrogenase: SI82_05080, SI82_05745.
* N-Succinyl-LL-2,6-diaminoheptanedioate <=> LL-2,6-Diaminoheptanedioate. N-Succinyl-LL-2,6-diaminoheptanedioate + H2O <=> Succinate + LL-2,6-Diaminoheptanedioate (R02734, EC 3.5.1.18). Catalysed by succinyl-diaminopimelate desuccinylase: SI82_07680.
* meso-2,6-Diaminoheptanedioate <=> L-Lysine. meso-2,6-Diaminoheptanedioate <=> L-Lysine + CO2 (R00451, EC 4.1.1.20). Catalysed by diaminopimelate decarboxylase: SI82_07505.
* D-Fructose <=> D-Fructose 1-phosphate. Protein N(pi)-phospho-L-histidine + D-Fructose <=> Protein histidine + D-Fructose 1-phosphate (R03232, EC 2.7.1.202). Catalysed by fructose PTS system EIIBC or EIIC component: SI82_05590.
* 7-Methyl-3-oxo-6-octenoyl-CoA <=> 5-Methylhex-4-enoyl-CoA + Acetyl-CoA. 7-Methyl-3-oxo-6-octenoyl-CoA + CoA <=> 5-Methylhex-4-enoyl-CoA + Acetyl-CoA (R08091, EC 2.3.1.16). Catalysed by acetyl-CoA acyltransferase: SI82_03625.
* 5-Methyl-3-oxo-4-hexenoyl-CoA <=> 3-Methylcrotonyl-CoA. 5-Methyl-3-oxo-4-hexenoyl-CoA + CoA <=> 3-Methylcrotonyl-CoA + Acetyl-CoA (R08095, EC 2.3.1.16). Catalysed by acetyl-CoA acyltransferase: SI82_03625.
* O-Phospho-L-serine <=> 3-Phosphonooxypyruvate. O-Phospho-L-serine + 2-Oxoglutarate <=> 3-Phosphonooxypyruvate + L-Glutamate (R04173, EC 2.6.1.52). Catalysed by phosphoserine aminotransferase: SI82_07250.
* 2,3,4,5-Tetrahydrodipicolinate <=> (2S,4S)-4-Hydroxy-2,3,4,5-tetrahydrodipicolinate. 2,3,4,5-Tetrahydrodipicolinate + NAD+ + H2O <=> (2S,4S)-4-Hydroxy-2,3,4,5-tetrahydrodipicolinate + NADH + H+ (R04198, EC 1.17.1.8). Catalysed by 4-hydroxy-tetrahydrodipicolinate reductase: SI82_05555.
* 2,3,4,5-Tetrahydrodipicolinate <=> (2S,4S)-4-Hydroxy-2,3,4,5-tetrahydrodipicolinate. 2,3,4,5-Tetrahydrodipicolinate + NADP+ + H2O <=> (2S,4S)-4-Hydroxy-2,3,4,5-tetrahydrodipicolinate + NADPH + H+ (R04199, EC 1.17.1.8). Catalysed by 4-hydroxy-tetrahydrodipicolinate reductase: SI82_05555.
* 2,3,4,5-Tetrahydrodipicolinate <=> N-Succinyl-2-L-amino-6-oxoheptanedioate. Succinyl-CoA + 2,3,4,5-Tetrahydrodipicolinate + H2O <=> CoA + N-Succinyl-2-L-amino-6-oxoheptanedioate (R04365, EC 2.3.1.117). Catalysed by 2,3,4,5-tetrahydropyridine-2,6-dicarboxylate N-succinyltransferase: SI82_09380.
* trans-3-Chloro-2-propene-1-ol <=> trans-3-Chloroallyl aldehyde. trans-3-Chloro-2-propene-1-ol + NAD+ <=> trans-3-Chloroallyl aldehyde + NADH + H+ (R05233, EC 1.1.1.1). Catalysed by acetaldehyde dehydrogenase / alcohol dehydrogenase: SI82_00370, SI82_01345; alcohol dehydrogenase, propanol-preferring: adhP.
* cis-3-Chloro-2-propene-1-ol <=> cis-3-Chloroallyl aldehyde. cis-3-Chloro-2-propene-1-ol + NAD+ <=> cis-3-Chloroallyl aldehyde + NADH + H+ (R05234, EC 1.1.1.1). Catalysed by acetaldehyde dehydrogenase / alcohol dehydrogenase: SI82_00370, SI82_01345; alcohol dehydrogenase, propanol-preferring: adhP.
* Benzoylacetyl-CoA <=> Benzoyl-CoA. Benzoylacetyl-CoA + CoA <=> Benzoyl-CoA + Acetyl-CoA (R05506, EC 2.3.1.16). Catalysed by acetyl-CoA acyltransferase: SI82_03625.
* D-Mannonate <=> 2-Dehydro-3-deoxy-D-gluconate. D-Mannonate <=> 2-Dehydro-3-deoxy-D-gluconate + H2O (R05606, EC 4.2.1.8). Catalysed by mannonate dehydratase: SI82_03450.
* 1-Hydroxymethylnaphthalene <=> 1-Naphthaldehyde. 1-Hydroxymethylnaphthalene + NAD+ <=> 1-Naphthaldehyde + NADH + H+ (R06917, EC 1.1.1.1). Catalysed by acetaldehyde dehydrogenase / alcohol dehydrogenase: SI82_00370, SI82_01345; alcohol dehydrogenase, propanol-preferring: adhP.
* (2-Naphthyl)methanol <=> 2-Naphthaldehyde. (2-Naphthyl)methanol + NAD+ <=> 2-Naphthaldehyde + NADH + H+ (R06927, EC 1.1.1.1). Catalysed by acetaldehyde dehydrogenase / alcohol dehydrogenase: SI82_00370, SI82_01345; alcohol dehydrogenase, propanol-preferring: adhP.
* 2-Phenylacetamide <=> Phenylacetic acid. 2-Phenylacetamide + H2O <=> Phenylacetic acid + Ammonia (R02540, EC 3.5.1.4). Catalysed by amidase: SI82_01595, SI82_04345.
* Benzamide <=> Benzoate. Benzamide + H2O <=> Benzoate + Ammonia (R05590, EC 3.5.1.4). Catalysed by amidase: SI82_01595, SI82_04345.
* scyllo-Inositol <=> 2,4,6/3,5-Pentahydroxycyclohexanone. scyllo-Inositol + NADP+ <=> 2,4,6/3,5-Pentahydroxycyclohexanone + NADPH + H+ (R09954, EC 1.1.1.-). Catalysed by scyllo-inositol 2-dehydrogenase (NADP+): SI82_07115.
* 3,24-Dioxocholest-4-en-26-oyl-CoA <=> 3-Oxochol-4-en-24-oyl-CoA. 3,24-Dioxocholest-4-en-26-oyl-CoA + CoA <=> 3-Oxochol-4-en-24-oyl-CoA + Propanoyl-CoA (R13467, EC 2.3.1.16). Catalysed by acetyl-CoA acyltransferase: SI82_03625.
* 3,22-Dioxochol-4-en-24-oyl-CoA <=> 3-Oxopregnene-20-carboxyl-CoA. 3,22-Dioxochol-4-en-24-oyl-CoA + CoA <=> 3-Oxopregnene-20-carboxyl-CoA + Acetyl-CoA (R13471, EC 2.3.1.16). Catalysed by acetyl-CoA acyltransferase: SI82_03625.
* 3-[(3aS,4S,5R,7aS)-5-Hydroxy-7a-methyl-1-oxooctahydro-1H-inden-4-yl]-3-oxopropanoyl-CoA <=> (3aS,4S,5R,7aS)-5-Hydroxy-7a-methyl-1-oxooctahydro-1H-indene-4-carboxyl-CoA + Acetyl-CoA. 3-[(3aS,4S,5R,7aS)-5-Hydroxy-7a-methyl-1-oxooctahydro-1H-inden-4-yl]-3-oxopropanoyl-CoA + CoA <=> (3aS,4S,5R,7aS)-5-Hydroxy-7a-methyl-1-oxooctahydro-1H-indene-4-carboxyl-CoA + Acetyl-CoA (R13479, EC 2.3.1.16). Catalysed by acetyl-CoA acyltransferase: SI82_03625.
* 9-Carboxy-6-methyl-3,7-dioxononanoyl-CoA <=> 7-Carboxy-4-methyl-5-oxoheptanoyl-CoA. 9-Carboxy-6-methyl-3,7-dioxononanoyl-CoA + CoA <=> 7-Carboxy-4-methyl-5-oxoheptanoyl-CoA + Acetyl-CoA (R13483, EC 2.3.1.16). Catalysed by acetyl-CoA acyltransferase: SI82_03625.

## Modules complete in this genome
* Pentose phosphate pathway, non-oxidative phase, fructose-6P => ribose-5P (M00007)
* Ascorbate degradation, ascorbate => D-xylulose-5P (M00550)
* Phosphate acetyltransferase-acetate kinase pathway, acetyl-CoA => acetate (M00579)
